Pathway: Microbial metabolism in diverse environments - Comamonas antarctica (part 1 of 2)
KEGG pathway aant01120
Organism: Comamonas antarctica (Prokaryotes > Bacteria > Betaproteobacteria > Comamonas)
Derived from the reference map by orthology, which does not show that the pathway is active here.
Class: Pathway map

## Pentose phosphate pathway, non-oxidative phase, fructose-6P => ribose-5P (module M00007, complete in this genome)
1. D-Fructose 6-phosphate + D-Glyceraldehyde 3-phosphate <=> D-Erythrose 4-phosphate + D-Xylulose 5-phosphate (R01067, EC 2.2.1.1). Catalysed by transketolase: tkt (HUK68_00705).
2. D-Erythrose 4-phosphate + D-Fructose 6-phosphate <=> Sedoheptulose 7-phosphate + D-Glyceraldehyde 3-phosphate. Sedoheptulose 7-phosphate + D-Glyceraldehyde 3-phosphate <=> D-Erythrose 4-phosphate + D-Fructose 6-phosphate (R08575, EC 2.2.1.2). Catalysed by transaldolase: tal (HUK68_16215).
3. Sedoheptulose 7-phosphate + D-Glyceraldehyde 3-phosphate <=> D-Ribose 5-phosphate + D-Xylulose 5-phosphate (R01641, EC 2.2.1.1). Catalysed by transketolase: tkt.
4. D-Xylulose 5-phosphate <=> D-Ribulose 5-phosphate. D-Ribulose 5-phosphate <=> D-Xylulose 5-phosphate (R01529, EC 5.1.3.1). Catalysed by ribulose-phosphate 3-epimerase: rpe (HUK68_01075).
5. D-Ribulose 5-phosphate <=> D-Ribose 5-phosphate. D-Ribose 5-phosphate <=> D-Ribulose 5-phosphate (R01056, EC 5.3.1.6). Catalysed by ribose 5-phosphate isomerase A: rpiA (HUK68_09095).

## Assimilatory nitrate reduction, nitrate => ammonia (module M00531, complete in this genome)
1. Nitrate <=> Nitrite. Nitrite + Acceptor + H2O <=> Nitrate + Reduced acceptor (R00798, EC 1.7.99.-). Catalysed by assimilatory nitrate reductase catalytic subunit: HUK68_07860.
2. Nitrite <=> Ammonia. Ammonia + 3 NAD+ + 2 H2O <=> Nitrite + 3 NADH + 3 H+ (R00787, EC 1.7.1.4). Catalysed by nitrite reductase [NAD(P)H] small subunit: HUK68_07865; nitrite reductase [NAD(P)H] large subunit: HUK68_07870. Alternatively: Ammonia + 3 NADP+ + 2 H2O <=> Nitrite + 3 NADPH + 3 H+ (R00789, EC 1.7.1.4). Catalysed by nitrite reductase [NAD(P)H] small subunit: HUK68_07865; nitrite reductase [NAD(P)H] large subunit: HUK68_07870.

## CAM (Crassulacean acid metabolism), dark (module M00168, complete in this genome)
1. Phosphoenolpyruvate + CO2 <=> Oxaloacetate. Orthophosphate + Oxaloacetate <=> H2O + Phosphoenolpyruvate + CO2 (R00345, EC 4.1.1.31). Catalysed by phosphoenolpyruvate carboxylase: ppc (HUK68_05540).
2. Oxaloacetate <=> (S)-Malate. (S)-Malate + NAD+ <=> Oxaloacetate + NADH + H+ (R00342, EC 1.1.1.37). Catalysed by malate dehydrogenase: HUK68_05980.

## Reductive pentose phosphate cycle (Calvin cycle) (module M00165, partly present)
1. CO2 + D-Ribulose 1,5-bisphosphate <=> 3-Phospho-D-glycerate. Reaction R00024. No gene is listed for this step.
2. 3-Phospho-D-glycerate <=> 3-Phospho-D-glyceroyl phosphate. ATP + 3-Phospho-D-glycerate <=> ADP + 3-Phospho-D-glyceroyl phosphate (R01512, EC 2.7.2.3). Catalysed by phosphoglycerate kinase: HUK68_00315.
3. 3-Phospho-D-glyceroyl phosphate <=> D-Glyceraldehyde 3-phosphate. D-Glyceraldehyde 3-phosphate + Orthophosphate + NAD+ <=> 3-Phospho-D-glyceroyl phosphate + NADH + H+ (R01061, EC 1.2.1.12). Catalysed by glyceraldehyde 3-phosphate dehydrogenase (phosphorylating): gap (HUK68_00700).
4. D-Glyceraldehyde 3-phosphate <=> Glycerone phosphate (R01015, EC 5.3.1.1). Catalysed by triosephosphate isomerase (TIM): HUK68_14290.
5. D-Glyceraldehyde 3-phosphate + Glycerone phosphate <=> D-Fructose 1,6-bisphosphate. D-Fructose 1,6-bisphosphate <=> Glycerone phosphate + D-Glyceraldehyde 3-phosphate (R01068, EC 4.1.2.13). Catalysed by fructose-bisphosphate aldolase, class II: HUK68_00730.
6. D-Fructose 1,6-bisphosphate <=> D-Fructose 6-phosphate. D-Fructose 1,6-bisphosphate + H2O <=> D-Fructose 6-phosphate + Orthophosphate (R00762, EC 3.1.3.11). Catalysed by fructose-1,6-bisphosphatase I: HUK68_08060.
7. D-Fructose 6-phosphate + D-Glyceraldehyde 3-phosphate <=> D-Erythrose 4-phosphate + D-Xylulose 5-phosphate. Reaction R01067 (tkt), as in step 1 of module M00007.
8. D-Erythrose 4-phosphate + Glycerone phosphate <=> Sedoheptulose 1,7-bisphosphate. Sedoheptulose 1,7-bisphosphate <=> Glycerone phosphate + D-Erythrose 4-phosphate (R01829, EC 4.1.2.13). Catalysed by fructose-bisphosphate aldolase, class II: HUK68_00730.
9. From the product of step 7: D-Erythrose 4-phosphate + D-Fructose 6-phosphate <=> Sedoheptulose 7-phosphate + D-Glyceraldehyde 3-phosphate. Reaction R08575 (tal), as in step 2 of module M00007.
10. From the product of step 8: Sedoheptulose 1,7-bisphosphate <=> Sedoheptulose 7-phosphate. Reaction R01845. No gene is listed for this step.
11. Sedoheptulose 7-phosphate + D-Glyceraldehyde 3-phosphate <=> D-Ribose 5-phosphate + D-Xylulose 5-phosphate. Reaction R01641 (tkt), as in step 3 of module M00007.
12. D-Ribose 5-phosphate <=> D-Ribulose 5-phosphate. Reaction R01056 (rpiA), as in step 5 of module M00007.
13. From the product of step 11: D-Xylulose 5-phosphate <=> D-Ribulose 5-phosphate. Reaction R01529 (rpe), as in step 4 of module M00007.
14. D-Ribulose 5-phosphate <=> D-Ribulose 1,5-bisphosphate. Reaction R01523. No gene is listed for this step.

## Reductive citrate cycle (Arnon-Buchanan cycle) (module M00173, partly present)
1. Acetyl-CoA <=> Pyruvate. Reaction R01196 or R10866. No gene is listed for this step.
2. Pyruvate <=> Phosphoenolpyruvate. ATP + Pyruvate + H2O <=> AMP + Phosphoenolpyruvate + Orthophosphate (R00199, EC 2.7.9.2). Catalysed by pyruvate, water dikinase: ppsA (HUK68_13855).
3. Phosphoenolpyruvate <=> Oxaloacetate. Reaction R00345 (ppc), as in step 1 of module M00168.
4. Oxaloacetate <=> (S)-Malate. Reaction R00342 (HUK68_05980), as in step 2 of module M00168.
5. (S)-Malate <=> Fumarate. (S)-Malate <=> Fumarate + H2O (R01082, EC 4.2.1.2). Catalysed by fumarate hydratase, class I: HUK68_12395; fumarate hydratase, class II: fumC (HUK68_12390).
6. Fumarate <=> Succinate. Quinone + Succinate <=> Hydroquinone + Fumarate (R02164, EC 1.3.5.1). Catalysed by succinate dehydrogenase flavoprotein subunit: HUK68_05960; succinate dehydrogenase iron-sulfur subunit: HUK68_05955; succinate dehydrogenase cytochrome b subunit: sdhC (HUK68_05970); succinate dehydrogenase membrane anchor subunit: sdhD (HUK68_05965).
7. Succinate <=> Succinyl-CoA. ATP + Succinate + CoA <=> ADP + Orthophosphate + Succinyl-CoA (R00405, EC 6.2.1.5). Catalysed by succinyl-CoA synthetase alpha subunit: HUK68_00515; succinyl-CoA synthetase beta subunit: sucC (HUK68_00520).
8. Succinyl-CoA <=> 2-Oxoglutarate. Reaction R01197. No gene is listed for this step.
9. 2-Oxoglutarate <=> Isocitrate. Isocitrate + NADP+ <=> 2-Oxoglutarate + CO2 + NADPH + H+ (R00267, EC 1.1.1.42). Catalysed by isocitrate dehydrogenase: HUK68_08635, icd (HUK68_08645).
10. Isocitrate <=> cis-Aconitate. Isocitrate <=> cis-Aconitate + H2O (R01900, EC 4.2.1.3). Catalysed by aconitate hydratase: HUK68_06010, acnA (HUK68_21770); aconitate hydratase 2 / 2-methylisocitrate dehydratase: acnB (HUK68_06000).
11. cis-Aconitate <=> Citrate. Citrate <=> cis-Aconitate + H2O (R01325, EC 4.2.1.3). Catalysed by aconitate hydratase: HUK68_06010, acnA; aconitate hydratase 2 / 2-methylisocitrate dehydratase: acnB.
12. Citrate <=> (3S)-Citryl-CoA. Reaction R01322. No gene is listed for this step.
13. (3S)-Citryl-CoA <=> Oxaloacetate + Acetyl-CoA. Reaction R00354. No gene is listed for this step.

## Pentose phosphate pathway (Pentose phosphate cycle) (module M00004, partly present)
1. beta-D-Glucose 6-phosphate <=> D-Glucono-1,5-lactone 6-phosphate. Reaction R02736 or R10907. No gene is listed for this step.
2. D-Glucono-1,5-lactone 6-phosphate <=> 6-Phospho-D-gluconate. D-Glucono-1,5-lactone 6-phosphate + H2O <=> 6-Phospho-D-gluconate (R02035, EC 3.1.1.31). Catalysed by 6-phosphogluconolactonase: HUK68_21775.
3. 6-Phospho-D-gluconate <=> D-Ribulose 5-phosphate. Reaction R01528 or R10221. No gene is listed for this step.
4. D-Ribulose 5-phosphate <=> D-Xylulose 5-phosphate. Reaction R01529 (rpe), as in step 4 of module M00007.
5. From the product of step 3: D-Ribulose 5-phosphate <=> D-Ribose 5-phosphate. Reaction R01056 (rpiA), as in step 5 of module M00007.
6. D-Ribose 5-phosphate + D-Xylulose 5-phosphate <=> Sedoheptulose 7-phosphate + D-Glyceraldehyde 3-phosphate. Reaction R01641 (tkt), as in step 3 of module M00007.
7. Sedoheptulose 7-phosphate + D-Glyceraldehyde 3-phosphate <=> D-Erythrose 4-phosphate + D-Fructose 6-phosphate. Reaction R08575 (tal), as in step 2 of module M00007.
8. D-Erythrose 4-phosphate + D-Xylulose 5-phosphate <=> D-Fructose 6-phosphate + D-Glyceraldehyde 3-phosphate. Reaction R01067 (tkt), as in step 1 of module M00007.
9. D-Fructose 6-phosphate <=> alpha-D-Glucose 6-phosphate. alpha-D-Glucose 6-phosphate <=> D-Fructose 6-phosphate (R13199, EC 5.3.1.9). Catalysed by glucose-6-phosphate isomerase: pgi (HUK68_16210).
10. alpha-D-Glucose 6-phosphate <=> beta-D-Glucose 6-phosphate (R02739, EC 5.1.3.15, 5.3.1.9). Catalysed by glucose-6-phosphate 1-epimerase: HUK68_15870; glucose-6-phosphate isomerase: pgi.

## Formaldehyde assimilation, serine pathway (module M00346, partly present)
1. Glycine <=> L-Serine. 5,10-Methylenetetrahydrofolate + Glycine + H2O <=> Tetrahydrofolate + L-Serine (R00945, EC 2.1.2.1). Catalysed by glycine hydroxymethyltransferase: HUK68_13200.
2. L-Serine <=> Hydroxypyruvate. Reaction R00588. No gene is listed for this step.
3. Hydroxypyruvate <=> D-Glycerate. D-Glycerate + NAD+ <=> Hydroxypyruvate + NADH + H+ (R01388, EC 1.1.1.81). Catalysed by glyoxylate/hydroxypyruvate/2-ketogluconate reductase: HUK68_07590.
4. D-Glycerate <=> 2-Phospho-D-glycerate. D-Glycerate + ATP <=> 2-Phospho-D-glycerate + ADP (R08572, EC 2.7.1.165). Catalysed by glycerate 2-kinase: HUK68_04930.
5. 2-Phospho-D-glycerate <=> Phosphoenolpyruvate. 2-Phospho-D-glycerate <=> Phosphoenolpyruvate + H2O (R00658, EC 4.2.1.11). Catalysed by enolase 1/2/3: eno (HUK68_14030).
6. Phosphoenolpyruvate <=> Oxaloacetate. Reaction R00345 (ppc), as in step 1 of module M00168.
7. Oxaloacetate <=> (S)-Malate. Reaction R00342 (HUK68_05980), as in step 2 of module M00168.
8. (S)-Malate <=> L-Malyl-CoA. Reaction R01256. No gene is listed for this step.
9. L-Malyl-CoA <=> Glyoxylate. Reaction R00473. No gene is listed for this step.
10. Glyoxylate <=> Glycine. Reaction R00588. No gene is listed for this step.

## Methylcitrate cycle (module M00982, partly present)
1. Oxaloacetate + Propanoyl-CoA <=> 2-Methylcitrate. Reaction R00931. No gene is listed for this step.
2. 2-Methylcitrate <=> 2-Methyl-trans-aconitate. Reaction R11263. No gene is listed for this step.
3. 2-Methyl-trans-aconitate <=> (Z)-But-2-ene-1,2,3-tricarboxylate (R11264, EC 5.3.3.-). Catalysed by 2-methylaconitate isomerase: prpF (HUK68_08020).
4. (Z)-But-2-ene-1,2,3-tricarboxylate <=> (2S,3R)-3-Hydroxybutane-1,2,3-tricarboxylate. (2S,3R)-3-Hydroxybutane-1,2,3-tricarboxylate <=> (Z)-But-2-ene-1,2,3-tricarboxylate + H2O (R04425, EC 4.2.1.99). Catalysed by aconitate hydratase 2 / 2-methylisocitrate dehydratase: acnB; aconitate hydratase A / 2-methylisocitrate dehydratase: HUK68_06010, acnA.
5. (2S,3R)-3-Hydroxybutane-1,2,3-tricarboxylate <=> Succinate. (2S,3R)-3-Hydroxybutane-1,2,3-tricarboxylate <=> Pyruvate + Succinate (R00409, EC 4.1.3.30). Catalysed by isocitrate/methylisocitrate lyase: aceA (HUK68_11390).
6. Succinate <=> Fumarate. Reaction R02164 (HUK68_05960, HUK68_05955, sdhC, sdhD), as in step 6 of module M00173.
7. Fumarate <=> (S)-Malate. Reaction R01082 (HUK68_12395, fumC), as in step 5 of module M00173.
8. (S)-Malate <=> Oxaloacetate. Reaction R00342 (HUK68_05980), as in step 2 of module M00168. Alternatively: (S)-Malate + Quinone <=> Oxaloacetate + Hydroquinone (R00361, EC 1.1.5.4). Catalysed by malate dehydrogenase (quinone): mqo (HUK68_08455).

## Assimilatory sulfate reduction, sulfate => H2S (module M00176, partly present)
1. Sulfate <=> Adenylyl sulfate. ATP + Sulfate <=> Diphosphate + Adenylyl sulfate (R00529, EC 2.7.7.4). Catalysed by sulfate adenylyltransferase subunit 1: HUK68_11150; sulfate adenylyltransferase subunit 2: cysD (HUK68_11145).
2. Adenylyl sulfate <=> 3'-Phosphoadenylyl sulfate. ATP + Adenylyl sulfate <=> ADP + 3'-Phosphoadenylyl sulfate (R00509, EC 2.7.1.25). Catalysed by adenylylsulfate kinase: cysC (HUK68_19140).
3. 3'-Phosphoadenylyl sulfate <=> Sulfite. Thioredoxin + 3'-Phosphoadenylyl sulfate <=> Thioredoxin disulfide + Sulfite + Adenosine 3',5'-bisphosphate (R02021, EC 1.8.4.8). Catalysed by phosphoadenosine phosphosulfate reductase: HUK68_11140.
4. Sulfite <=> Hydrogen sulfide. Hydrogen sulfide + 3 NADP+ + 3 H2O <=> Sulfite + 3 NADPH + 3 H+ (R00858, EC 1.8.1.2). Catalysed by sulfite reductase (NADPH) hemoprotein beta-component: HUK68_11130.

## Entner-Doudoroff pathway, glucose-6P => glyceraldehyde-3P + pyruvate (module M00008, partly present)
1. beta-D-Glucose 6-phosphate <=> D-Glucono-1,5-lactone 6-phosphate. Reaction R02736. No gene is listed for this step.
2. D-Glucono-1,5-lactone 6-phosphate <=> 6-Phospho-D-gluconate. Reaction R02035 (HUK68_21775), as in step 2 of module M00004.
3. 6-Phospho-D-gluconate <=> 2-Dehydro-3-deoxy-6-phospho-D-gluconate. 6-Phospho-D-gluconate <=> 2-Dehydro-3-deoxy-6-phospho-D-gluconate + H2O (R02036, EC 4.2.1.12). Catalysed by phosphogluconate dehydratase: HUK68_10015.
4. 2-Dehydro-3-deoxy-6-phospho-D-gluconate <=> D-Glyceraldehyde 3-phosphate + Pyruvate (R05605, EC 4.1.2.14). Catalysed by 2-dehydro-3-deoxyphosphogluconate aldolase / (4S)-4-hydroxy-2-oxoglutarate aldolase: eda (HUK68_10010).

## Catechol ortho-cleavage, catechol => 3-oxoadipate (module M00568, partly present)
1. Catechol <=> cis,cis-Muconate. Reaction R00817. No gene is listed for this step.
2. cis,cis-Muconate <=> (S)-5-Oxo-2,5-dihydrofuran-2-acetate (R06989, EC 5.5.1.1). Catalysed by muconate cycloisomerase: HUK68_04080.
3. (S)-5-Oxo-2,5-dihydrofuran-2-acetate <=> 2-Oxo-2,3-dihydrofuran-5-acetate (R06990, EC 5.3.3.4). Catalysed by muconolactone D-isomerase: catC (HUK68_04085).
4. 2-Oxo-2,3-dihydrofuran-5-acetate <=> 3-Oxoadipate. 2-Oxo-2,3-dihydrofuran-5-acetate + H2O <=> 3-Oxoadipate (R02991, EC 3.1.1.24). Catalysed by 3-oxoadipate enol-lactonase: HUK68_04095, HUK68_19730.

## Dimethylsulfoniopropionate (DMSP) degradation, demethylation pathway, DMSP => methanethiol (module M00990, partly present)
1. S,S-Dimethyl-beta-propiothetin <=> 3-(Methylthio)propanoate. Reaction R10333. No gene is listed for this step.
2. 3-(Methylthio)propanoate <=> 3-(Methylthio)propanoyl-CoA. ATP + 3-(Methylthio)propanoate + CoA <=> AMP + Diphosphate + 3-(Methylthio)propanoyl-CoA (R10820, EC 6.2.1.44). Catalysed by 3-(methylthio)propionyl---CoA ligase: HUK68_03995, HUK68_08180, HUK68_20775.
3. 3-(Methylthio)propanoyl-CoA <=> 3-(Methylthio)acryloyl-CoA. 3-(Methylthio)propanoyl-CoA + Acceptor <=> 3-(Methylthio)acryloyl-CoA + Reduced acceptor (R11130, EC 1.3.99.41). Catalysed by 3-(methylsulfanyl)propanoyl-CoA dehydrogenase: HUK68_02065, HUK68_05915.
4. 3-(Methylthio)acryloyl-CoA <=> Methanethiol + Acetaldehyde. 3-(Methylthio)acryloyl-CoA + 2 H2O <=> Acetaldehyde + Methanethiol + CoA + CO2 (R10936, EC 4.2.1.155). Catalysed by (methylthio)acryloyl-CoA hydratase: HUK68_18610.

## Further reactions
Acetyl-CoA <=> Malonyl-CoA. ATP + Acetyl-CoA + HCO3- <=> ADP + Orthophosphate + Malonyl-CoA (R00742, EC 6.4.1.2). Catalysed by acetyl-CoA carboxylase, biotin carboxylase subunit: accC (HUK68_02435); acetyl-CoA carboxylase carboxyl transferase subunit alpha: HUK68_06335; acetyl-CoA carboxylase carboxyl transferase subunit beta: HUK68_14580; acetyl-CoA carboxylase biotin carboxyl carrier protein: HUK68_02430; acetyl-CoA/propionyl-CoA/long-chain acyl-CoA carboxylase, biotin carboxylase, biotin carboxyl carrier protein: HUK68_11350.
3-Hydroxypropionyl-CoA <=> Propenoyl-CoA. 3-Hydroxypropionyl-CoA <=> Propenoyl-CoA + H2O (R03045, EC 4.2.1.17). Catalysed by enoyl-CoA hydratase: HUK68_02640.
Propanoyl-CoA <=> (S)-Methylmalonyl-CoA. ATP + Propanoyl-CoA + HCO3- <=> ADP + Orthophosphate + (S)-Methylmalonyl-CoA (R01859, EC 6.4.1.3). Catalysed by propionyl-CoA carboxylase alpha subunit: HUK68_09410; propionyl-CoA carboxylase beta subunit: HUK68_09415; acetyl-CoA/propionyl-CoA/long-chain acyl-CoA carboxylase, biotin carboxylase, biotin carboxyl carrier protein: HUK68_11350.
(R)-Methylmalonyl-CoA <=> Succinyl-CoA (R00833, EC 5.4.99.2). Catalysed by methylmalonyl-CoA mutase: scpA (HUK68_09425).
Crotonoyl-CoA <=> (S)-3-Hydroxybutanoyl-CoA. (S)-3-Hydroxybutanoyl-CoA <=> Crotonoyl-CoA + H2O (R03026, EC 4.2.1.17). Catalysed by enoyl-CoA hydratase: HUK68_02640.
(S)-3-Hydroxybutanoyl-CoA <=> Acetoacetyl-CoA. (S)-3-Hydroxybutanoyl-CoA + NAD+ <=> Acetoacetyl-CoA + NADH + H+ (R01975, EC 1.1.1.35). Catalysed by 3-hydroxyacyl-CoA dehydrogenase: HUK68_02075, HUK68_08210, HUK68_08965, HUK68_19870.
Acetoacetyl-CoA <=> Acetyl-CoA. 2 Acetyl-CoA <=> CoA + Acetoacetyl-CoA (R00238, EC 2.3.1.16, 2.3.1.9). Catalysed by acetyl-CoA C-acetyltransferase: HUK68_04035, HUK68_09550, HUK68_16980, HUK68_19040; acetyl-CoA acyltransferase: HUK68_02080, HUK68_08215, HUK68_08970, HUK68_19865.
2-Hydroxymuconate <=> gamma-Oxalocrotonate (R03966, EC 5.3.2.6). Catalysed by 4-oxalocrotonate tautomerase: HUK68_00965.
2-Hydroxy-5-methyl-cis,cis-muconate <=> 2-Oxo-5-methyl-cis-muconate (R05389, EC 5.3.2.6). Catalysed by 4-oxalocrotonate tautomerase: HUK68_00965.
Acetoacetyl-CoA <=> (R)-3-Hydroxybutanoyl-CoA. (R)-3-Hydroxybutanoyl-CoA + NADP+ <=> Acetoacetyl-CoA + NADPH + H+ (R01977, EC 1.1.1.36). Catalysed by acetoacetyl-CoA reductase: phbB (HUK68_09545).
(R)-3-Hydroxybutanoyl-CoA <=> Crotonoyl-CoA. (R)-3-Hydroxybutanoyl-CoA <=> Crotonoyl-CoA + H2O (R03027, EC 4.2.1.55). Catalysed by 3-hydroxybutyryl-CoA dehydratase: HUK68_09060.
Oxaloacetate + Acetyl-CoA <=> Citrate. Citrate + CoA <=> Acetyl-CoA + H2O + Oxaloacetate (R00351, EC 2.3.3.1). Catalysed by citrate synthase: HUK68_05945, HUK68_19660, HUK68_21655.
Isocitrate <=> Oxalosuccinate. Isocitrate + NADP+ <=> Oxalosuccinate + NADPH + H+ (R01899, EC 1.1.1.42). Catalysed by isocitrate dehydrogenase: HUK68_08635, icd.
Oxalosuccinate <=> 2-Oxoglutarate. Oxalosuccinate <=> 2-Oxoglutarate + CO2 (R00268, EC 1.1.1.42). Catalysed by isocitrate dehydrogenase: HUK68_08635, icd.
2-Oxoglutarate <=> L-Glutamate. L-Glutamate + NADP+ + H2O <=> 2-Oxoglutarate + Ammonia + NADPH + H+ (R00248, EC 1.4.1.13, 1.4.1.3, 1.4.1.4). Catalysed by glutamate dehydrogenase (NAD(P)+): HUK68_18730; glutamate dehydrogenase (NADP+): gdhA (HUK68_14120); glutamate synthase (NADPH) large chain: HUK68_15990; glutamate synthase (NADPH) small chain: HUK68_15985.
5-Oxopentanoate <=> Glutarate. 5-Oxopentanoate + NAD+ + H2O <=> Glutarate + NADH + H+ (R02401, EC 1.2.1.20). Catalysed by succinate-semialdehyde dehydrogenase / glutarate-semialdehyde dehydrogenase: HUK68_01425, HUK68_04535, HUK68_05615, HUK68_13530.
Glutarate <=> Glutaryl-CoA. Glutarate + Succinyl-CoA <=> Glutaryl-CoA + Succinate (R13035, EC 2.8.3.-). Catalysed by glutaryl-CoA transferase: HUK68_04065, HUK68_09040, HUK68_21935.
Glutaryl-CoA <=> Crotonoyl-CoA. Glutaryl-CoA + Electron-transferring flavoprotein <=> Crotonoyl-CoA + Reduced electron-transferring flavoprotein + CO2 (R02488, EC 1.3.8.6). Catalysed by glutaryl-CoA dehydrogenase: HUK68_04070.
2-Oxoadipate <=> (R)-2-Hydroxyglutarate. 2-Oxoadipate + Oxygen <=> (R)-2-Hydroxyglutarate + CO2 (R13011, EC 1.13.11.93). Catalysed by 2-oxoadipate dioxygenase/decarboxylase: HUK68_16160.
p-Tolualdehyde <=> Toluate. p-Tolualdehyde + NADP+ + H2O <=> Toluate + NADPH + H+ (R05289, EC 1.2.1.28). Catalysed by benzaldehyde dehydrogenase (NAD): HUK68_13985.
2-Methylbenzaldehyde <=> o-Toluate. 2-Methylbenzaldehyde + NADP+ + H2O <=> o-Toluate + NADPH + H+ (R05663, EC 1.2.1.28). Catalysed by benzaldehyde dehydrogenase (NAD): HUK68_13985.
3-Methylbenzaldehyde <=> m-Methylbenzoate. 3-Methylbenzaldehyde + NADP+ + H2O <=> m-Methylbenzoate + NADPH + H+ (R05664, EC 1.2.1.28). Catalysed by benzaldehyde dehydrogenase (NAD): HUK68_13985.
2-(1,2-Epoxy-1,2-dihydrophenyl)acetyl-CoA <=> 2-Oxepin-2(3H)-ylideneacetyl-CoA (R09837, EC 5.3.3.18). Catalysed by 2-(1,2-epoxy-1,2-dihydrophenyl)acetyl-CoA isomerase: HUK68_07095, HUK68_21920.
3-Oxo-5,6-dehydrosuberyl-CoA <=> 5-Carboxy-2-pentenoyl-CoA. 3-Oxo-5,6-dehydrosuberyl-CoA + CoA <=> 5-Carboxy-2-pentenoyl-CoA + Acetyl-CoA (R09839, EC 2.3.1.223). Catalysed by 2-(1,2-epoxy-1,2-dihydrophenyl)acetyl-CoA isomerase: HUK68_07095, HUK68_21920.
5-Carboxy-2-pentenoyl-CoA <=> (3S)-3-Hydroxyadipyl-CoA. 5-Carboxy-2-pentenoyl-CoA + H2O <=> (3S)-3-Hydroxyadipyl-CoA (R06942, EC 4.2.1.17). Catalysed by enoyl-CoA hydratase: HUK68_02640.
(3S)-3-Hydroxyadipyl-CoA <=> 3-Oxoadipyl-CoA. (3S)-3-Hydroxyadipyl-CoA + NAD+ <=> 3-Oxoadipyl-CoA + NADH + H+ (R06941, EC 1.1.1.157). Catalysed by 3-hydroxybutyryl-CoA dehydrogenase: HUK68_01625.
3-Oxoadipyl-CoA <=> Succinyl-CoA. Succinyl-CoA + Acetyl-CoA <=> CoA + 3-Oxoadipyl-CoA (R00829, EC 2.3.1.16, 2.3.1.174). Catalysed by acetyl-CoA acyltransferase: HUK68_02080, HUK68_08215, HUK68_08970, HUK68_19865; 3-oxoadipyl-CoA thiolase: pcaF (HUK68_08845).
Acetate <=> Acetyl-CoA. ATP + Acetate + CoA <=> AMP + Diphosphate + Acetyl-CoA (R00235, EC 6.2.1.1). Catalysed by acetyl-CoA synthetase: acs (HUK68_12355), HUK68_19995.
10-Formyltetrahydrofolate <=> 5,10-Methenyltetrahydrofolate. 5,10-Methenyltetrahydrofolate + H2O <=> 10-Formyltetrahydrofolate + H+ (R01655, EC 3.5.4.9). Catalysed by methylenetetrahydrofolate dehydrogenase (NADP+) / methenyltetrahydrofolate cyclohydrolase: folD (HUK68_09115).
5,10-Methenyltetrahydrofolate <=> 5,10-Methylenetetrahydrofolate. 5,10-Methylenetetrahydrofolate + NADP+ <=> 5,10-Methenyltetrahydrofolate + NADPH (R01220, EC 1.5.1.5). Catalysed by methylenetetrahydrofolate dehydrogenase (NADP+) / methenyltetrahydrofolate cyclohydrolase: folD.
5,10-Methylenetetrahydrofolate <=> 5-Methyltetrahydrofolate. 5-Methyltetrahydrofolate + NAD+ <=> 5,10-Methylenetetrahydrofolate + NADH + H+ (R07168, EC 1.5.1.54). Catalysed by methylenetetrahydrofolate reductase (NADH): metF (HUK68_16785).
Nicotinate <=> 6-Hydroxynicotinate. Nicotinate + H2O + 2 Ferricytochrome <=> 6-Hydroxynicotinate + 2 Ferrocytochrome + 2 H+ (R09473, EC 1.17.2.1). Catalysed by nicotinate dehydrogenase subunit A: HUK68_19205; nicotinate dehydrogenase subunit B: HUK68_19200.
Maleic acid <=> Fumarate (R01087, EC 5.2.1.1). Catalysed by maleate isomerase: HUK68_02990.
(2R)-3-Sulfolactate <=> 3-Sulfopyruvate. (2R)-3-Sulfolactate + NAD+ <=> 3-Sulfopyruvate + NADH + H+ (R07136, EC 1.1.1.37). Catalysed by malate dehydrogenase: HUK68_05980.
D-Galactonate <=> 2-Dehydro-3-deoxy-D-galactonate. D-Galactonate <=> 2-Dehydro-3-deoxy-D-galactonate + H2O (R03033, EC 4.2.1.6). Catalysed by galactonate dehydratase: HUK68_07060.
L-Aspartate <=> 4-Phospho-L-aspartate. ATP + L-Aspartate <=> ADP + 4-Phospho-L-aspartate (R00480, EC 2.7.2.4). Catalysed by aspartate kinase: HUK68_06345.
4-Phospho-L-aspartate <=> L-Aspartate 4-semialdehyde. L-Aspartate 4-semialdehyde + Orthophosphate + NADP+ <=> 4-Phospho-L-aspartate + NADPH + H+ (R02291, EC 1.2.1.11). Catalysed by aspartate-semialdehyde dehydrogenase: asd (HUK68_14550).
2-Hydroxy-5-carboxymethylmuconate semialdehyde <=> 5-Carboxymethyl-2-hydroxymuconate. 2-Hydroxy-5-carboxymethylmuconate semialdehyde + NAD+ + H2O <=> 5-Carboxymethyl-2-hydroxymuconate + NADH + H+ (R04418, EC 1.1.1.312). Catalysed by 2-hydroxy-4-carboxymuconate semialdehyde hemiacetal dehydrogenase: HUK68_10970.
5-Carboxymethyl-2-hydroxymuconate <=> 5-Carboxy-2-oxohept-3-enedioate (R04379, EC 5.3.3.10). Catalysed by 5-carboxymethyl-2-hydroxymuconate isomerase: HUK68_03785.
2-Hydroxycyclohexane-1-carbonyl-CoA <=> 2-Oxocyclohexane-1-carbonyl-CoA. 2-Hydroxycyclohexane-1-carbonyl-CoA + NAD+ <=> 2-Oxocyclohexane-1-carbonyl-CoA + NADH + H+ (R05582, EC 1.1.1.-). Catalysed by 2-hydroxycyclohexanecarboxyl-CoA dehydrogenase: HUK68_17600.
3-Oxopropanoate <=> Acetyl-CoA. 3-Oxopropanoate + CoA + NAD+ <=> Acetyl-CoA + CO2 + NADH + H+ (R00705, EC 1.2.1.18, 1.2.1.27). Catalysed by malonate-semialdehyde dehydrogenase (acetylating) / methylmalonate-semialdehyde dehydrogenase: HUK68_08755, HUK68_18680, HUK68_20445.
3-Oxopropanoate <=> Acetyl-CoA. 3-Oxopropanoate + CoA + NADP+ <=> Acetyl-CoA + CO2 + NADPH + H+ (R00706, EC 1.2.1.18). Catalysed by malonate-semialdehyde dehydrogenase (acetylating) / methylmalonate-semialdehyde dehydrogenase: HUK68_08755, HUK68_18680, HUK68_20445.
D-Fructose 6-phosphate <=> D-Fructose 1,6-bisphosphate. ATP + D-Fructose 6-phosphate <=> ADP + D-Fructose 1,6-bisphosphate (R00756, EC 2.7.1.11). Catalysed by ATP-dependent phosphofructokinase / diphosphate-dependent phosphofructokinase: HUK68_04810.
(S)-Malate <=> Pyruvate + CO2. (S)-Malate + NADP+ <=> Pyruvate + CO2 + NADPH + H+ (R00216, EC 1.1.1.40). Catalysed by malate dehydrogenase (oxaloacetate-decarboxylating)(NADP+): HUK68_00165, HUK68_04850.
Benzaldehyde <=> Benzoate. Benzaldehyde + NAD+ + H2O <=> Benzoate + NADH + H+ (R01419, EC 1.2.1.28). Catalysed by benzaldehyde dehydrogenase (NAD): HUK68_13985.
Hydrogen sulfide <=> Sulfur. Hydrogen sulfide + 2 Ferricytochrome c <=> Sulfur + 2 Ferrocytochrome c + 2 H+ (R09499, EC 1.8.2.3). Catalysed by sulfide dehydrogenase [flavocytochrome c] flavoprotein chain: HUK68_10055; cytochrome subunit of sulfide dehydrogenase: HUK68_10050.
Acetate <=> Acetyl-CoA. ATP + Acetate + CoA <=> ADP + Acetyl-CoA + Orthophosphate (R00229, EC 6.2.1.13). Catalysed by acetate---CoA ligase (ADP-forming): HUK68_04495, HUK68_17630, HUK68_20240, HUK68_20720, HUK68_21900.
Acetaldehyde <=> Acetate. Acetaldehyde + NADP+ + H2O <=> Acetate + NADPH + H+ (R00711, EC 1.2.1.-). Catalysed by aldehyde dehydrogenase: HUK68_01820.
Glycolate <=> Glyoxylate. Glycolate + NADP+ <=> Glyoxylate + NADPH + H+ (R00465, EC 1.1.1.79). Catalysed by glyoxylate/hydroxypyruvate/2-ketogluconate reductase: HUK68_07590.
Glycolate <=> Glyoxylate. Glycolate + Oxygen <=> Glyoxylate + Hydrogen peroxide (R00475, EC 1.1.3.15). Catalysed by glycolate dehydrogenase FAD-linked subunit: HUK68_01405; glycolate dehydrogenase FAD-binding subunit: glcE (HUK68_18390); glycolate dehydrogenase iron-sulfur subunit: glcF (HUK68_18385).
Glycolate <=> Glyoxylate. Glycolate + Acceptor <=> Glyoxylate + Reduced acceptor (R00476, EC 1.1.99.14). Catalysed by glycolate dehydrogenase FAD-linked subunit: HUK68_01405; glycolate dehydrogenase FAD-binding subunit: glcE; glycolate dehydrogenase iron-sulfur subunit: glcF.
Succinate <=> Succinyl-CoA. Succinyl-CoA + Acetate <=> Acetyl-CoA + Succinate (R10343, EC 2.8.3.18). Catalysed by succinyl-CoA:acetate CoA-transferase: HUK68_18870.
Fumarate + Acetoacetate <=> 4-Fumarylacetoacetate. Acetoacetate + Fumarate <=> 4-Fumarylacetoacetate + H2O (R01364, EC 3.7.1.2). Catalysed by fumarylacetoacetase: fahA (HUK68_01760); fumarylacetoacetate (FAA) hydrolase: HUK68_01475.
(S)-Malate <=> Glyoxylate. (S)-Malate + CoA <=> Acetyl-CoA + H2O + Glyoxylate (R00472, EC 2.3.3.9). Catalysed by malate synthase: HUK68_00975.
Pyruvate <=> Phosphoenolpyruvate. ATP + Pyruvate <=> ADP + Phosphoenolpyruvate (R00200, EC 2.7.1.40). Catalysed by pyruvate kinase: pyk (HUK68_00725).
Phosphonoacetaldehyde <=> Acetaldehyde. Phosphonoacetaldehyde + H2O <=> Acetaldehyde + Orthophosphate (R00747, EC 3.11.1.1). Catalysed by phosphonoacetaldehyde hydrolase: HUK68_21375.
Pyruvate <=> Acetyl-CoA. Pyruvate + CoA + NAD+ <=> Acetyl-CoA + CO2 + NADH + H+ (R00209, EC 1.2.1.104). Catalysed by pyruvate dehydrogenase E1 component: aceE (HUK68_09130); dihydrolipoyl dehydrogenase: lpdA (HUK68_08555), HUK68_08805, lpdA (HUK68_09140); pyruvate dehydrogenase E2 component (dihydrolipoyllysine-residue acetyltransferase): aceF (HUK68_09135), HUK68_11400.
Pyruvate + Succinate semialdehyde <=> 2,4-Dihydroxyhept-2-enedioate. Succinate semialdehyde + Pyruvate <=> 2,4-Dihydroxyhept-2-enedioate (R01647, EC 4.1.2.52). Catalysed by 4-hydroxy-2-oxoheptanedioate aldolase: hpaI (HUK68_01430), HUK68_03015, HUK68_04550.
Succinate semialdehyde <=> Succinate. Succinate semialdehyde + NAD+ + H2O <=> Succinate + NADH + H+ (R00713, EC 1.2.1.16). Catalysed by succinate-semialdehyde dehydrogenase / glutarate-semialdehyde dehydrogenase: HUK68_01425, HUK68_04535, HUK68_05615, HUK68_13530.
Succinate semialdehyde <=> Succinate. Succinate semialdehyde + NADP+ + H2O <=> Succinate + NADPH + H+ (R00714, EC 1.2.1.16, 1.2.1.79). Catalysed by succinate-semialdehyde dehydrogenase / glutarate-semialdehyde dehydrogenase: HUK68_01425, HUK68_04535, HUK68_05615, HUK68_13530.
(S)-3-Hydroxybutanoyl-CoA <=> Acetoacetyl-CoA. (S)-3-Hydroxybutanoyl-CoA + NADP+ <=> Acetoacetyl-CoA + NADPH + H+ (R01976, EC 1.1.1.157). Catalysed by 3-hydroxybutyryl-CoA dehydrogenase: HUK68_01625.
3-Methyl-cis,cis-hexadienedioate <=> 3-Methylmuconolactone (R09229, EC 5.5.1.1). Catalysed by muconate cycloisomerase: HUK68_04080.
Oxaloacetate <=> Phosphoenolpyruvate. GTP + Oxaloacetate <=> GDP + Phosphoenolpyruvate + CO2 (R00431, EC 4.1.1.32). Catalysed by phosphoenolpyruvate carboxykinase (GTP): HUK68_18780.
Oxaloacetate <=> Phosphoenolpyruvate. ITP + Oxaloacetate <=> IDP + Phosphoenolpyruvate + CO2 (R00726, EC 4.1.1.32). Catalysed by phosphoenolpyruvate carboxykinase (GTP): HUK68_18780.
Adipyl-CoA <=> 5-Carboxy-2-pentenoyl-CoA. Adipyl-CoA + FAD <=> 5-Carboxy-2-pentenoyl-CoA + FADH2 (R06943, EC 1.3.99.-). Catalysed by acyl-CoA dehydrogenase: HUK68_18460.
L-Glutamate <=> L-Glutamine. 2 L-Glutamate + NADP+ <=> L-Glutamine + 2-Oxoglutarate + NADPH + H+ (R00114, EC 1.4.1.13). Catalysed by glutamate synthase (NADPH) large chain: HUK68_15990; glutamate synthase (NADPH) small chain: HUK68_15985.
L-Glutamate <=> 2-Oxoglutarate. L-Glutamate + NAD+ + H2O <=> 2-Oxoglutarate + Ammonia + NADH + H+ (R00243, EC 1.4.1.3). Catalysed by glutamate dehydrogenase (NAD(P)+): HUK68_18730.
2-Oxoglutarate <=> Succinyl-CoA. 2-Oxoglutarate + CoA + NAD+ <=> Succinyl-CoA + CO2 + NADH + H+ (R08549, EC 1.2.1.105). Catalysed by 2-oxoglutarate dehydrogenase E1 component: HUK68_08545; dihydrolipoyl dehydrogenase: lpdA, HUK68_08805; 2-oxoglutarate dehydrogenase E2 component (dihydrolipoamide succinyltransferase): odhB (HUK68_08550).
